Ribosome - Paenibacillus sp. SN-8-1
KEGG pathway pasn03010
Organism: Paenibacillus sp. SN-8-1 (Prokaryotes > Bacteria > Bacilli > Caryophanales)
Genes are placed on KEGG's reference pathway by orthology. The organism may not use every step.
Only part of this genome's gene assignments is listed here.
Class: Genetic Information Processing > Translation

## Genes
  rplK (ACRRNK_19415): large subunit ribosomal protein L11 [K02867]
  rplX (ACRRNK_19295): large subunit ribosomal protein L24 [K02895]
  rpmB (ACRRNK_08365): large subunit ribosomal protein L28 [K02902]
  rplC (ACRRNK_19350): large subunit ribosomal protein L3 [K02906]
  rpmG (ACRRNK_15230): large subunit ribosomal protein L33 [K02913]
  rpmG (ACRRNK_19430): large subunit ribosomal protein L33 [K02913]
  rpmJ (ACRRNK_19225): large subunit ribosomal protein L36 [K02919]
  rpsS (ACRRNK_19330): small subunit ribosomal protein S19 [K02965]
  rpsB (ACRRNK_13810): small subunit ribosomal protein S2 [K02967]
